Model Exported from COBRA Toolbox (emilpaulitz/PCM): MetaCyc:pseudouridine degradation
Organism: an organism or community that the file does not name
3 reactions.

- 2 H+, proton + D-Ribose 5-phosphate + Uracil + 0.447799 prot_standard → H2O, water + Pseudouridine 5'-phosphate in the chloroplast. uracil hydro-lyase (adding D-ribose 5-phosphate;pseudouridine-5'-phosphate-forming) (EC 4.2.1.70), no gene assigned. Evidence and GPR from Uniprot or BRENDA
- H2O, water + Pseudouridine 5'-phosphate + 0.447799 prot_standard → 2 H+, proton + D-Ribose 5-phosphate + Uracil in the chloroplast. uracil hydro-lyase (adding D-ribose 5-phosphate;pseudouridine-5'-phosphate-forming) (reversible) (EC 4.2.1.70), no gene assigned. Evidence and GPR from Uniprot or BRENDA
- Adenosine 5-triphosphate + H+, proton + Pseudouridine + 0.447799 prot_standard → Adenosine 5-diphosphate + Pseudouridine 5'-phosphate in the chloroplast. ATP:pseudouridine 5'-phosphotransferase (EC 2.7.1.83), no gene assigned. Evidence and GPR from Uniprot or BRENDA